Lysine biosynthesis in an organism or community that the file does not name
Subsystem of SRR9220450.asm1 (Gibbons-Lab/2021_microbiome_course_data), a genome-scale metabolic model of an organism or community that the file does not name. It holds 7 reactions and 5 genes.
The model file names no subsystems; reactions are grouped by the subsystem or pathway that their identifiers have in BiGG, VMH, KEGG or MetaCyc, so a group may be only a fragment of its pathway.

reaction | equation | compartment | EC | gene rule | PMID
DHDPRx_r: Dihydrodipicolinate reductase (NADH) reversible | 2,3-Dihydrodipicolinate + H+ + NADH -> NAD+ + 2,3,4,5-Tetrahydrodipicolinate | cytosol | 1.3.1.26 | k141_98_166 | -
THPAT: L-2,3,4,5-tetrahydrodipicolinate N2-acetyltransferase | Acetyl-CoA + H2O + 2,3,4,5-Tetrahydrodipicolinate <-> CoA + N-Acetyl-L-2-amino-6-oxopimelate | cytosol | 2.3.1.-, 2.3.1.89 | k141_99_8 | -
ADAPAT: E N-acetyl-L,L-diaminopimelate aminotransferase | L-Glutamate + N-Acetyl-L-2-amino-6-oxopimelate <-> 2-Oxoglutarate + N6-Acetyl-LL-2,6-diaminoheptanedioate | cytosol | 2.6.1.- | k141_26_174 | -
AACT | Acetyl-CoA + 2-Oxoglutarate + H2O + 2 H+ <-> CoA + 2 Hydroxybutane 1 2 4 tricarboxylate C7H7O7 | cytosol | - | k141_98_123 | -
HCITI | 2 Hydroxybutane 1 2 4 tricarboxylate C7H7O7 <-> Homoisocitrate C7H7O7 | cytosol | - | - | -
HICITD | Homoisocitrate C7H7O7 + NAD+ <-> 2 Oxoadipate + CO2 + 3 H+ + NADH | cytosol | - | k141_98_123 | -
DAPDA: N-acetyl-L,L-diaminopimelate deacetylase | H2O + N6-Acetyl-LL-2,6-diaminoheptanedioate <-> LL-2,6-Diaminoheptanedioate + Acetate | cytosol | 3.5.1.47 | k141_34_163 | -

Genes: k141_98_123, k141_26_174, k141_34_163, k141_98_166, k141_99_8